A KEGG organism pathway
Organism: Rhodopseudomonas palustris TIE-1 (Prokaryotes > Bacteria > Alphaproteobacteria > Rhodopseudomonas)
Genes are placed on KEGG's reference pathway by orthology. The organism may not use every step.

Genes:
- Rpal_4043: D-alanine--D-alanine ligase [K01921; EC 6.3.2.4]
- Rpal_3495: alanine racemase [K01775; EC 5.1.1.1]
- Rpal_4052: UDP-N-acetylmuramoylalanyl-D-glutamyl-2,6-diaminopimelate/D-alanyl-D-alanyl ligase [K01929; EC 6.3.2.10]
- Rpal_4051: phospho-N-acetylmuramoyl-pentapeptide-transferase [K01000; EC 2.7.8.13]
- Rpal_4048: Undecaprenyldiphospho-muramoylpentapeptide beta-N-acetylglucosaminyltransferase [K02563; EC 2.4.1.227]

The pathway described above: Vancomycin resistance - Rhodopseudomonas palustris TIE-1
KEGG pathway rpt01502
Class: Human Diseases > Drug resistance: antimicrobial
